One subsystem of filtered-Reactions.tbl (DriesClose/Validation-PaRMMoSaHN), a genome-scale metabolic model of an organism or community that the file does not name: 6 reactions and 2 genes.

reaction | equation | compartment | EC | gene rule | PMID
4-hydroxybenzaldehyde:NAD+ oxidoreductase | H2O + NAD + p-Hydroxybenzaldehyde <=> 2 H+ + NADH + 4-Hydroxybenzoate | cytosol | 1.2.1.28 | - | -
Benzaldehyde:NAD+ oxidoreductase | H2O + NAD + Benzaldehyde <=> 2 H+ + NADH + Benzoate | cytosol | 1.2.1.28 | KMAKEL_18435 or KMAKEL_18440 | -
p-Methylbenzaldehyde:NADP+ oxidoreductase | H2O + NADP + p-Tolualdehyde <=> 2 H+ + NADPH + Toluate | cytosol | 1.2.1.7 | KMAKEL_18435 or KMAKEL_18440 | -
rxn03934 | H2O + NADP + o-Tolualdehyde <=> 2 H+ + NADPH + o-Toluate | cytosol | 1.2.1.7 | KMAKEL_18435 or KMAKEL_18440 | -
rxn03935 | H2O + NADP + m-Tolualdehyde <=> 2 H+ + NADPH + m-toluate | cytosol | 1.2.1.7 | KMAKEL_18435 or KMAKEL_18440 | -
3-hydroxybenzaldehyde:NAD+ oxidoreductase | H2O + NAD + 3-Hydroxybenzaldehyde <=> 2 H+ + NADH + 3-Hydroxybenzoate | cytosol | 1.2.1.28 | - | -

Subsystem: toluene degradation to benzoate